Sphingolipid metabolism in [Eubacterium] sp. CAG:156 (metagenomic species pangenome msp_0378)
Subsystem of Gut microbiome atlas model msp_0378, a genome-scale metabolic model of [Eubacterium] sp. CAG:156 (metagenomic species pangenome msp_0378). It holds 5 reactions.
The model file names no subsystems; reactions are grouped by the subsystem or pathway that their identifiers have in BiGG, VMH, KEGG or MetaCyc, so a group may be only a fragment of its pathway.

1. beta-D-Galactosyl-1,4-beta-D-glucosylceramide galactohydrolase (rxn02409), EC 3.2.1.23
   H2O + LacCer => beta D-Galactose + Glucocerebroside  (cytosol)

2. D-Glucosyl-N-acylsphingosine glucohydrolase (rxn01089), EC 3.2.1.45
   H2O + Glucocerebroside => D-Glucose + Ceramide  (cytosol)

3. Acylneuraminyl hydrolase (rxn02821), EC 3.2.1.18
   H2O + GM4 => Neu5Ac + Cerebroside  (cytosol)

4. beta-D-Galactosyl-1,4-beta-D-glucosylceramide galactohydrolase (rxn11567), EC 3.2.1.23
   H2O + LacCer => Galactose + Glucocerebroside  (cytosol)

5. Digalactosylceramide galactohydrolase (rxn11587), EC 3.2.1.22
   H2O + Digalactosylceramide => Galactose + Cerebroside  (cytosol)